One subsystem of Generated by homology with MetaCyc database (JunGeng/Microbiota-D3), a genome-scale metabolic model of Bacteroides uniformis ATCC 8492: 3 reactions and 3 genes.

- acetate + ATP <-> acetyl phosphate + ADP in the system. acetate kinase (EC 2.7.2.1), encoded by QWU49_RS02495 [WP_005824887.1]. Rhea 11355; KEGG R00315.
- acetyl-CoA + phosphate <-> acetyl phosphate + CoA in the system. phosphate acetyltransferase;phosphotransacetylase (EC 2.3.1.8), encoded by pta [WP_005824889.1]. Rhea 19524; KEGG R00230.
- CoA + NAD+ + pyruvate -> acetyl-CoA + CO2 + NADH in the system. pyruvate dehydrogenase, encoded by lpdA [WP_005825257.1]. Rhea 28042; KEGG R00209.

Subsystem: pyruvate fermentation to acetate II